Murein Recycling in an organism or community that the file does not name
Subsystem of lane122s000601_bin.1.o (franciscozorrilla/soil_auxo), a genome-scale metabolic model of an organism or community that the file does not name. It holds 33 reactions and 16 genes.
The model file names no subsystems; reactions are grouped by the subsystem or pathway that their identifiers have in BiGG, VMH, KEGG or MetaCyc, so a group may be only a fragment of its pathway.

1. Murein D,D-endopeptidase (murein5px4p) (periplasm)
   H2O + Two disacharide linked murein units, pentapeptide crosslinked tetrapeptide (A2pm->D-ala) (middle of chain) → Two linked disacharide pentapeptide and tetrapeptide murein units (uncrosslinked, middle of chain)  (periplasm)
   Genes: k141_91817_flag_1_multi_4_0000_len_2528_3
   MetaNetX MNXR101436

2. Murein D,D-endopeptidase (murein4px4px4p) (periplasm)
   H2O + Three disacharide linked murein units (tetrapeptide crosslinked tetrapeptide (A2pm->D-ala) & tetrapeptide corsslinked tetrapeptide (A2pm->D-ala)) (middle of chain) → Three disacharide linked murein units (tetrapeptide crosslinked tetrapeptide (A2pm->D-ala), one uncrosslinked tetrapaptide) (middle of chain)  (periplasm)
   Genes: k141_91817_flag_1_multi_4_0000_len_2528_3
   MetaNetX MNXR143211

3. Murein lytic transglycosylase (murein4px4p4p) (periplasm)
   Three disacharide linked murein units (tetrapeptide crosslinked tetrapeptide (A2pm->D-ala), one uncrosslinked tetrapaptide) (middle of chain) → N-Acetyl-D-glucosamine(anhydrous)N-Acetylmuramyl-tetrapeptide + Two disacharide linked murein units, tetrapeptide corsslinked tetrapeptide (A2pm->D-ala) (middle of chain)  (periplasm)
   Genes: k141_232019_flag_1_multi_3_0000_len_1555_1 or k141_287380_flag_1_multi_5_0000_len_2769_3 or k141_325575_flag_1_multi_4_0000_len_5797_3 or k141_343386_flag_1_multi_3_0000_len_1883_2
   MetaNetX MNXR143248

4. N-Acetyl-D-glucosamine(anhydrous)N-Acetylmuramyl-tetrapeptide amidase (periplasm)
   N-Acetyl-D-glucosamine(anhydrous)N-Acetylmuramyl-tetrapeptide + H2O → L-alanine-D-glutamate-meso-2,6-diaminoheptanedioate-D-alanine + N-Acetyl-D-glucosamine(anhydrous)N-Acetylmuramic acid  (periplasm)
   Genes: k141_282478_flag_1_multi_2_0000_len_2520_1
   MetaNetX MNXR95546

5. Tetrapeptide (LalaDgluMdapDala) transport via ABC system (periplasm)
   L-alanine-D-glutamate-meso-2,6-diaminoheptanedioate-D-alanine [periplasm] + ATP [cytosol] + H2O [cytosol] → L-alanine-D-glutamate-meso-2,6-diaminoheptanedioate-D-alanine [cytosol] + ADP [cytosol] + H+ [cytosol] + Phosphate [cytosol]
   Genes: k141_646778_flag_1_multi_3_0000_len_1560_1
   MetaNetX MNXR95050

6. Tetrapeptide L,D-carboxypeptidase
   L-alanine-D-glutamate-meso-2,6-diaminoheptanedioate-D-alanine + H2O → L-alanine-D-glutamate-meso-2,6-diaminoheptanedioate + D-Alanine  (cytosol)
   Genes: k141_664062_flag_1_multi_3_0000_len_2373_2
   MetaNetX MNXR95049

7. L-alanyl-gamma-D-glutamyl-meso-diaminopimelate hydrolase
   L-alanine-D-glutamate-meso-2,6-diaminoheptanedioate + H2O → Meso-2,6-Diaminoheptanedioate + L-alanine-D-glutamate  (cytosol)
   Genes: k141_541369_flag_1_multi_3_0000_len_1908_2
   MetaNetX MNXR101002

8. L-alanyl-gamma-glutamate epimerase, EC 5.1.1.20
   L-alanine-D-glutamate ⇌ L-alanine-L-glutamate  (cytosol)
   Genes: k141_513614_flag_1_multi_3_0000_len_3182_1
   Rhea 28394, 28395; KEGG R10938; MetaNetX MNXR95690

9. L-alanyl-gamma-L-glutamate peptidase, EC 3.4.13.18
   L-alanine-L-glutamate + H2O → L-Alanine + L-Glutamate  (cytosol)
   Rhea 29335, 29336; MetaNetX MNXR101011

10. UDP-N-acetylmuramate:L-alanyl-gamma-D-glutamyl-meso-diaminopimelate-D-alanine ligase
   L-alanine-D-glutamate-meso-2,6-diaminoheptanedioate-D-alanine + ATP + UDP-N-acetylmuramate → ADP + H+ + Phosphate + UDP-N-acetylmuramoyl-L-alanyl-D-gamma-glutamyl-meso-2,6-diaminopimelate-D-alanine  (cytosol)
   MetaNetX MNXR143441

11. UDP-N-acetylmuramoyl-L-alanyl-D-gamma-glutamyl-meso-2,6-diaminopimelate-D-alanine L,D-carboxypeptidase
   H2O + UDP-N-acetylmuramoyl-L-alanyl-D-gamma-glutamyl-meso-2,6-diaminopimelate-D-alanine → D-Alanine + UDP-N-acetylmuramoyl-L-alanyl-D-gamma-glutamyl-meso-2,6-diaminopimelate  (cytosol)
   Genes: k141_664062_flag_1_multi_3_0000_len_2373_2
   MetaNetX MNXR105116

12. GlcNAc-anhMurNAc transport in via proton symport (periplasm)
   N-Acetyl-D-glucosamine(anhydrous)N-Acetylmuramic acid [periplasm] + H+ [periplasm] → N-Acetyl-D-glucosamine(anhydrous)N-Acetylmuramic acid [cytosol] + H+ [cytosol]
   Genes: k141_279012_flag_1_multi_4_0000_len_3080_1
   MetaNetX MNXR95555

13. N-Acetyl-D-glucosamine(anhydrous)N-Acetylmuramyl beta -1,4-N-acetylglucosaminidase
   N-Acetyl-D-glucosamine(anhydrous)N-Acetylmuramic acid + H2O → N-Acetyl-D-glucosamine + 1,6-anhydrous-N-Acetylmuramate  (cytosol)
   Genes: k141_102601_flag_1_multi_3_0000_len_2391_1
   MetaNetX MNXR95550

14. N-acetylglucosamine kinase, EC 2.7.1.59
   N-Acetyl-D-glucosamine + ATP → N-Acetyl-D-glucosamine 6-phosphate + ADP + H+  (cytosol)
   Rhea 17417, 17418; KEGG R01201; MetaNetX MNXR95249

15. 1,6-anhydrous-N-Acetylmuramate kinase
   1,6-anhydrous-N-Acetylmuramate + ATP + H2O → N-acetylmuramate 6-phosphate + ADP + H+  (cytosol)
   MetaNetX MNXR95840

16. GlcNAc-anhMurNAc tetrapeptide transport in via proton symport (periplasm)
   N-Acetyl-D-glucosamine(anhydrous)N-Acetylmuramyl-tetrapeptide [periplasm] + H+ [periplasm] → N-Acetyl-D-glucosamine(anhydrous)N-Acetylmuramyl-tetrapeptide [cytosol] + H+ [cytosol]
   Genes: k141_279012_flag_1_multi_4_0000_len_3080_1
   MetaNetX MNXR95549

17. N-Acetyl-D-glucosamine(anhydrous)N-Acetylmuramyl-tetrapeptide amidase
   N-Acetyl-D-glucosamine(anhydrous)N-Acetylmuramyl-tetrapeptide + H2O → L-alanine-D-glutamate-meso-2,6-diaminoheptanedioate-D-alanine + N-Acetyl-D-glucosamine(anhydrous)N-Acetylmuramic acid  (cytosol)
   Genes: k141_282478_flag_1_multi_2_0000_len_2520_1
   MetaNetX MNXR95546

18. N-Acetyl-D-glucosamine(anhydrous)N-Acetylmuramyl-tetrapeptide L,D-carboxypeptidase
   N-Acetyl-D-glucosamine(anhydrous)N-Acetylmuramyl-tetrapeptide + H2O → D-Alanine + N-Acetyl-D-glucosamine(anhydrous)N-Acetylmuramyl-tripeptide  (cytosol)
   Genes: k141_664062_flag_1_multi_3_0000_len_2373_2
   MetaNetX MNXR95547

19. N-Acetyl-D-glucosamine(anhydrous)N-Acetylmuramyl-tripeptide amidase
   N-Acetyl-D-glucosamine(anhydrous)N-Acetylmuramyl-tripeptide + H2O → L-alanine-D-glutamate-meso-2,6-diaminoheptanedioate + N-Acetyl-D-glucosamine(anhydrous)N-Acetylmuramic acid  (cytosol)
   Genes: k141_282478_flag_1_multi_2_0000_len_2520_1
   MetaNetX MNXR95543

20. N-Acetyl-D-glucosamine(anhydrous)N-Acetylmuramyl-tripeptide beta -1,4-N-acetylglucosaminidase
   N-Acetyl-D-glucosamine(anhydrous)N-Acetylmuramyl-tripeptide + H2O → N-Acetyl-D-glucosamine + 1,6-anhydrous-N-Acetylmuramyl-tripeptide  (cytosol)
   Genes: k141_102601_flag_1_multi_3_0000_len_2391_1
   MetaNetX MNXR95544

21. Anhydrous-N-Acetylmuramyl-tripeptide amidase
   1,6-anhydrous-N-Acetylmuramyl-tripeptide + H2O → L-alanine-D-glutamate-meso-2,6-diaminoheptanedioate + 1,6-anhydrous-N-Acetylmuramate  (cytosol)
   Genes: k141_282478_flag_1_multi_2_0000_len_2520_1
   MetaNetX MNXR95792

22. N-Acetyl-D-glucosamine(anhydrous)N-Acetylmuramyl-tetrapeptide beta -1,4-N-acetylglucosaminidase
   N-Acetyl-D-glucosamine(anhydrous)N-Acetylmuramyl-tetrapeptide + H2O → N-Acetyl-D-glucosamine + 1,6-anhydrous-N-Acetylmuramyl-tetrapeptide  (cytosol)
   Genes: k141_102601_flag_1_multi_3_0000_len_2391_1
   MetaNetX MNXR95548

23. Anhydrous-N-Acetylmuramyl-tetrapeptide amidase
   1,6-anhydrous-N-Acetylmuramyl-tetrapeptide + H2O → L-alanine-D-glutamate-meso-2,6-diaminoheptanedioate-D-alanine + 1,6-anhydrous-N-Acetylmuramate  (cytosol)
   Genes: k141_282478_flag_1_multi_2_0000_len_2520_1
   MetaNetX MNXR95793

24. Anhydrous-N-Acetylmuramyl-tetrapeptide L,D-carboxypeptidase
   1,6-anhydrous-N-Acetylmuramyl-tetrapeptide + H2O → D-Alanine + 1,6-anhydrous-N-Acetylmuramyl-tripeptide  (cytosol)
   Genes: k141_664062_flag_1_multi_3_0000_len_2373_2
   MetaNetX MNXR95794

25. Murein D,D-endopeptidase (murein4px4p) (periplasm)
   H2O + Two disacharide linked murein units, tetrapeptide corsslinked tetrapeptide (A2pm->D-ala) (middle of chain) → Two linked disacharide tetrapeptide murein units (uncrosslinked, middle of chain)  (periplasm)
   Genes: k141_91817_flag_1_multi_4_0000_len_2528_3
   MetaNetX MNXR143210

26. Murein lytic transglycosylase (murein4p4p) (periplasm)
   Two linked disacharide tetrapeptide murein units (uncrosslinked, middle of chain) → 2 N-Acetyl-D-glucosamine(anhydrous)N-Acetylmuramyl-tetrapeptide  (periplasm)
   Genes: k141_232019_flag_1_multi_3_0000_len_1555_1 or k141_287380_flag_1_multi_5_0000_len_2769_3 or k141_325575_flag_1_multi_4_0000_len_5797_3 or k141_343386_flag_1_multi_3_0000_len_1883_2
   MetaNetX MNXR143245

27. Murein L,D-endopeptidase (murein3px3p) (periplasm)
   H2O + Two disacharide linked murein units, tripeptide crosslinked tripeptide (A2pm->A2pm) (middle of chain) → Two linked disacharide tripeptide murein units (uncrosslinked, middle of chain)  (periplasm)
   Genes: k141_471853_flag_1_multi_2_0000_len_1995_1 or k141_479281_flag_1_multi_3_0000_len_2793_3 or k141_522246_flag_1_multi_4_0000_len_1755_2 or k141_529329_flag_1_multi_3_0000_len_4431_4
   MetaNetX MNXR143242

28. Murein lytic transglycosylase (murein3p3p) (periplasm)
   Two linked disacharide tripeptide murein units (uncrosslinked, middle of chain) → 2 N-Acetyl-D-glucosamine(anhydrous)N-Acetylmuramyl-tripeptide  (periplasm)
   Genes: k141_232019_flag_1_multi_3_0000_len_1555_1 or k141_287380_flag_1_multi_5_0000_len_2769_3 or k141_325575_flag_1_multi_4_0000_len_5797_3 or k141_343386_flag_1_multi_3_0000_len_1883_2
   MetaNetX MNXR143247

29. N-Acetyl-D-glucosamine(anhydrous)N-Acetylmuramyl-tripeptide amidase (periplasm)
   N-Acetyl-D-glucosamine(anhydrous)N-Acetylmuramyl-tripeptide + H2O → L-alanine-D-glutamate-meso-2,6-diaminoheptanedioate + N-Acetyl-D-glucosamine(anhydrous)N-Acetylmuramic acid  (periplasm)
   Genes: k141_282478_flag_1_multi_2_0000_len_2520_1
   MetaNetX MNXR95543

30. Tripeptide (LalaDgluMdap) transport via ABC system (periplasm)
   L-alanine-D-glutamate-meso-2,6-diaminoheptanedioate [periplasm] + ATP [cytosol] + H2O [cytosol] → L-alanine-D-glutamate-meso-2,6-diaminoheptanedioate [cytosol] + ADP [cytosol] + H+ [cytosol] + Phosphate [cytosol]
   Genes: k141_646778_flag_1_multi_3_0000_len_1560_1
   MetaNetX MNXR94970

31. GlcNAc-anhMurNAc tripeptide transport in via proton symport (periplasm)
   N-Acetyl-D-glucosamine(anhydrous)N-Acetylmuramyl-tripeptide [periplasm] + H+ [periplasm] → N-Acetyl-D-glucosamine(anhydrous)N-Acetylmuramyl-tripeptide [cytosol] + H+ [cytosol]
   Genes: k141_279012_flag_1_multi_4_0000_len_3080_1
   MetaNetX MNXR95545

32. Murein L,D-endopeptidase (murein5px3p) (periplasm)
   H2O + Two disacharide linked murein units, pentapeptide corsslinked tripeptide (A2pm->A2pm) (middle of chain) → Two linked disacharide pentapeptide and tripeptide murein units (uncrosslinked, middle of chain)  (periplasm)
   Genes: k141_471853_flag_1_multi_2_0000_len_1995_1 or k141_479281_flag_1_multi_3_0000_len_2793_3 or k141_522246_flag_1_multi_4_0000_len_1755_2 or k141_529329_flag_1_multi_3_0000_len_4431_4
   MetaNetX MNXR143243

33. Murein lytic transglycosylase (murein4p3p) (periplasm)
   Two linked disacharide tetrapeptide and tripeptide murein units (uncrosslinked, middle of chain) → N-Acetyl-D-glucosamine(anhydrous)N-Acetylmuramyl-tripeptide + N-Acetyl-D-glucosamine(anhydrous)N-Acetylmuramyl-tetrapeptide  (periplasm)
   Genes: k141_232019_flag_1_multi_3_0000_len_1555_1 or k141_287380_flag_1_multi_5_0000_len_2769_3 or k141_325575_flag_1_multi_4_0000_len_5797_3 or k141_343386_flag_1_multi_3_0000_len_1883_2
   MetaNetX MNXR143246